Transport in Dyadobacter fermentans DSM 18053
Subsystem of EMBL GEMs Dyadobacter fermentans DSM 18053, a genome-scale metabolic model of Dyadobacter fermentans DSM 18053. It holds 50 reactions and 32 genes.
The model file names no subsystems; reactions are grouped by the subsystem or pathway that their identifiers have in BiGG, VMH, KEGG or MetaCyc, so a group may be only a fragment of its pathway.

- H+ [extracellular space] + 2-Phosphoglycolate [extracellular space] <-> 2-Phosphoglycolate [cytosol] + H+ [cytosol]. 2 Phosphoglycolate transport inout via proton symport, no gene assigned.
- Adenosine [extracellular space] + H+ [extracellular space] -> Adenosine [cytosol] + H+ [cytosol]. Adenosine transport in via proton symport, encoded by WP_015812267.1.
- L-Arabinose [extracellular space] + H+ [extracellular space] <-> L-Arabinose [cytosol] + H+ [cytosol]. L-arabinose transport via proton symport, encoded by WP_015811577.1.
- L-Aspartate [extracellular space] + H+ [extracellular space] <-> L-Aspartate [cytosol] + H+ [cytosol]. L aspartate reversible transport via proton symport, encoded by WP_015814432.1.
- Calcium [cytosol] + H+ [extracellular space] <-> H+ [cytosol] + Calcium [extracellular space]. Calcium transport inout via proton antiporter, encoded by WP_015811142.1.
- ATP [cytosol] + Cadmium [cytosol] + H2O [cytosol] -> ADP [cytosol] + H+ [cytosol] + Phosphate [cytosol] + Cadmium [extracellular space]. Cadmium transport out via ABC system (EC 3.6.3.46), encoded by WP_015810690.1.
- Cadmium [cytosol] + H+ [extracellular space] + Potassium [extracellular space] -> H+ [cytosol] + Potassium [cytosol] + Cadmium [extracellular space]. Cadminum transport out via antiport, encoded by WP_012780087.1.
- ATP [cytosol] + H2O [cytosol] + Choline [extracellular space] -> ADP [cytosol] + Choline [cytosol] + H+ [cytosol] + Phosphate [cytosol]. Choline transport via ABC system, encoded by WP_015810753.1 and WP_015812152.1.
- Citrate [extracellular space] + H+ [extracellular space] + Nickel [extracellular space] -> Citrate [cytosol] + H+ [cytosol] + Nickel [cytosol]. Citrate transport in via Ni complex, no gene assigned.
- Co2+ [cytosol] <-> Co2+ [extracellular space]. Cobalt (Co+2) transport via diffusion (extracellular to cytoplasm), encoded by WP_015814430.1.
- ATP [cytosol] + H2O [cytosol] + L-Carnitine [extracellular space] -> ADP [cytosol] + L-Carnitine [cytosol] + H+ [cytosol] + Phosphate [cytosol]. L-carnitine transport via ABC system, encoded by WP_015810753.1 and WP_015812152.1.
- ATP [cytosol] + Cu2+ [cytosol] + H2O [cytosol] -> ADP [cytosol] + H+ [cytosol] + Phosphate [cytosol] + Cu2+ [extracellular space]. Copper export via ATPase (EC 3.6.3.4), encoded by WP_015812569.1.
- Cytidine [extracellular space] + H+ [extracellular space] -> Cytidine [cytosol] + H+ [cytosol]. Cytidine transport in via proton symport, encoded by WP_015812267.1.
- H+ [extracellular space] + Diacetyl [cytosol] -> H+ [cytosol] + Diacetyl [extracellular space]. Diacetyl transport out via proton antiport, no gene assigned.
- H+ [extracellular space] + Dextrin [extracellular space] -> H+ [cytosol] + Dextrin [cytosol]. Dextrin transport in via proton symport, no gene assigned.
- Ethanolamine [extracellular space] + H+ [extracellular space] -> Ethanolamine [cytosol] + H+ [cytosol]. Ethanolamine transport inout via proton symport, encoded by WP_015814263.1.
- ATP [cytosol] + H2O [cytosol] + Fe2+ [extracellular space] -> ADP [cytosol] + Fe2+ [cytosol] + H+ [cytosol] + Phosphate [cytosol]. Iron (II) transport via ABC system, encoded by WP_015813304.1 or WP_015813537.1 or WP_015814527.1.
- D-Fructose [periplasm] + H+ [periplasm] -> D-Fructose [cytosol] + H+ [cytosol]. D-fructose transport in via proton symport (periplasm), encoded by WP_085938720.1.
- Fumarate [extracellular space] + H+ [extracellular space] <-> Fumarate [cytosol] + H+ [cytosol]. Fumarate reversible transport via symport, encoded by WP_015812985.1.
- D-Galactonate [extracellular space] + H+ [extracellular space] <-> D-Galactonate [cytosol] + H+ [cytosol]. D-galactonate transport via proton symport, reversible, encoded by WP_041734885.1.
- D-Galactose [extracellular space] + H+ [extracellular space] -> D-Galactose [cytosol] + H+ [cytosol]. D galactose transport in via proton symport, encoded by WP_015811577.1 or WP_015814768.1 or WP_085938720.1.
- D-Galacturonate [extracellular space] + H+ [extracellular space] <-> D-Galacturonate [cytosol] + H+ [cytosol]. D-galacturonate transport via proton symport, reversible, encoded by WP_015810520.1 or WP_015812308.1.
- H+ [extracellular space] + D Gluconate [extracellular space] -> H+ [cytosol] + D Gluconate [cytosol]. D gluconate transport via proton symport, encoded by WP_041734782.1.
- D-Gluconate [extracellular space] + H+ [extracellular space] <-> D-Gluconate [cytosol] + H+ [cytosol]. D-gluconate transport via proton symport, reversible, encoded by WP_015810531.1 or WP_041734782.1.
- D-Glucuronate [extracellular space] + H+ [extracellular space] <-> D-Glucuronate [cytosol] + H+ [cytosol]. D-glucuronate transport via proton symport, reversible, encoded by WP_015810520.1 or WP_015812308.1.
- L-Glutamate [extracellular space] + H+ [extracellular space] <-> L-Glutamate [cytosol] + H+ [cytosol]. L glutamate transport via proton symport  reversible, encoded by WP_015814432.1.
- L-Glutamate [extracellular space] + Sodium [extracellular space] -> L-Glutamate [cytosol] + Sodium [cytosol]. Na+/glutamate symport, encoded by WP_015814432.1.
- ATP [cytosol] + H2O [cytosol] + Glycine betaine [extracellular space] -> ADP [cytosol] + Glycine betaine [cytosol] + H+ [cytosol] + Phosphate [cytosol]. Glycine betaine transport via ABC system, encoded by WP_015810753.1 and WP_015812152.1.
- Glycine betaine [extracellular space] + H+ [extracellular space] <-> Glycine betaine [cytosol] + H+ [cytosol]. Glycine betaine transport via proton symport, reversible, encoded by WP_015811326.1.
- Glycerol [extracellular space] -> Glycerol [cytosol]. Glycerol transport via uniport (facilitated diffusion), encoded by WP_041735248.1.
- Phosphoenolpyruvate [cytosol] + Lactose [extracellular space] -> Pyruvate [cytosol] + Lactose-6-phosphate [cytosol]. Lactose transport via PEP:Pyr PTS, no gene assigned.
- H+ [extracellular space] + L-Malate [extracellular space] <-> H+ [cytosol] + L-Malate [cytosol]. L malate reversible transport via proton symport, encoded by WP_015812985.1.
- H+ [periplasm] + L-Malate [periplasm] <-> H+ [cytosol] + L-Malate [cytosol]. Malate transport via diffusion (periplasm to cytosol), no gene assigned.
- ATP [cytosol] + H2O [cytosol] + Maltoheptaose [extracellular space] -> ADP [cytosol] + H+ [cytosol] + Maltoheptaose [cytosol] + Phosphate [cytosol]. MALTHPabc, no gene assigned.
- Magnesium [extracellular space] -> Magnesium [cytosol]. Magnesium transport in/out via permease (no H+), encoded by WP_015814430.1 or WP_015815187.1.
- H+ [extracellular space] + Mn2+ [extracellular space] -> H+ [cytosol] + Mn2+ [cytosol]. Manganese transport in via proton symport, encoded by WP_015813726.1 or WP_015814119.1 or WP_041735990.1.
- Sodium [cytosol] + 2 H+ [extracellular space] -> 2 H+ [cytosol] + Sodium [extracellular space]. Sodium proton antiporter (H:NA is 2), encoded by WP_015812552.1.
- H+ [periplasm] + Undecaprenyl diphosphate galactose-rhamnose-mannose-abequose-acetyl [cytosol] -> H+ [cytosol] + Undecaprenyl diphosphate galactose-rhamnose-mannose-abequose-acetyl [periplasm]. O-antigen unit (O5) translocase, no gene assigned.
- Undecaprenyl diphosphate galactose-rhamnose-mannose-abequose-acetyl [periplasm] -> Undecaprenyl diphosphate galactose-rhamnose-mannose-abequose-acetyl [extracellular space]. O-antigen unit (O5) translocase, no gene assigned.
- H2O [cytosol] + Sodium [cytosol] + Diphosphate [cytosol] -> H+ [cytosol] + 2 Phosphate [cytosol] + Sodium [extracellular space]. Inorganic diphosphatase (sodium translocation), encoded by WP_015811458.1.
- ATP [cytosol] + H2O [cytosol] + L-Proline [extracellular space] -> ADP [cytosol] + H+ [cytosol] + Phosphate [cytosol] + L-Proline [cytosol]. L-proline transport via ABC system, encoded by WP_015810753.1 and WP_015812152.1.
- H+ [extracellular space] + Raffinose [extracellular space] -> H+ [cytosol] + Raffinose [cytosol]. Raffinose transport in via proton symport, no gene assigned.
- H+ [extracellular space] + Sulfate [extracellular space] -> H+ [cytosol] + Sulfate [cytosol]. Sulfate transport in via proton symport, encoded by WP_015811146.1 or WP_015813902.1.
- Sulfur [extracellular space] <-> Sulfur [cytosol]. Sulfur diffusion, spontaneous (no gene).
- H+ [extracellular space] + Thymidine [extracellular space] -> H+ [cytosol] + Thymidine [cytosol]. Thymidine transport in via proton symport, encoded by WP_015812267.1.
- Phosphoenolpyruvate [cytosol] + Trehalose [extracellular space] -> Pyruvate [cytosol] + Alpha,alpha'-Trehalose 6-phosphate [cytosol]. Trehalose transport via PEP:Pyr PTS (EC 2.7.1.69), no gene assigned.
- H+ [extracellular space] + Urate [extracellular space] <-> H+ [cytosol] + Urate [cytosol]. Urate permease, no gene assigned.
- ATP [cytosol] + H2O [cytosol] + Xylan (4 backbone units, 1 glcur side chain) [extracellular space] -> ADP [cytosol] + H+ [cytosol] + Phosphate [cytosol] + Xylan (4 backbone units, 1 glcur side chain) [cytosol]. Oligo-xylan ABC transport, no gene assigned.
- H+ [extracellular space] + D-Xylose [extracellular space] -> H+ [cytosol] + D-Xylose [cytosol]. D-xylose transport in via proton symport, encoded by WP_015811577.1 or WP_085938720.1.
- Zinc [cytosol] + H+ [extracellular space] + Potassium [extracellular space] -> H+ [cytosol] + Potassium [cytosol] + Zinc [extracellular space]. Zinc transport out via antiport, encoded by WP_012780087.1.

Genes: WP_015812267.1, WP_015811577.1, WP_015814432.1, WP_015811142.1, WP_015810690.1, WP_012780087.1, WP_015810753.1, WP_015812152.1, WP_015814430.1, WP_015812569.1, WP_015814263.1, WP_015813304.1, WP_015813537.1, WP_015814527.1, WP_085938720.1, WP_015812985.1, WP_041734885.1, WP_015814768.1, WP_015810520.1, WP_015812308.1, WP_041734782.1, WP_015810531.1, WP_015811326.1, WP_041735248.1, WP_015815187.1, WP_015813726.1, WP_015814119.1, WP_041735990.1, WP_015812552.1, WP_015811458.1, WP_015811146.1, WP_015813902.1